Shewanella_oneidensis_MR-1_SEED_model (yw595/SEED): Reactions with no subsystem (part 1 of 4)
Organism: Shewanella oneidensis
612 reactions and 309 genes.

- H2O + 2-Acyl-sn-glycero-3-phosphoglycerol octadec-11-enoyl <=> H+ + Glycerophosphoglycerol + octadecenoate in the cytosol. Lysophospholipase L2 (2-acylglycerophosphoglycerol, n-C18:1) (EC 3.1.1.5), encoded by peg.4301.
- H2O + 1-Acyl-sn-glycero-3-phosphoglycerol dodecanoyl <=> H+ + ddca + Glycerophosphoglycerol in the cytosol. Lysophospholipase L1 (2-acylglycerophosphoglycerol, n-C12:0) (periplasm) (EC 3.1.1.5), encoded by peg.4301.
- H2O + 1-Acyl-sn-glycero-3-phosphoethanolamine dodecanoyl <=> H+ + Glycerophosphoethanolamine + ddca in the cytosol. Lysophospholipase L1 (2-acylglycerophosphoethanolamine, n-C12:0) (periplasm) (EC 3.1.1.5), encoded by peg.4301.
- H2O + 2-Acyl-sn-glycero-3-phosphoethanolamine hexadec-9-enoyl <=> H+ + Glycerophosphoethanolamine + hexadecenoate in the cytosol. Lysophospholipase L2 (2-acylglycerophosphoethanolamine, n-C16:1) (EC 3.1.1.5), encoded by peg.4301.
- H2O + 1-Acyl-sn-glycero-3-phosphoethanolamine hexadec-9-enoyl <=> H+ + Glycerophosphoethanolamine + hexadecenoate in the cytosol. Lysophospholipase L1 (2-acylglycerophosphoethanolamine, n-C16:1) (periplasm) (EC 3.1.1.5), encoded by peg.4301.
- H2O + L-2-Lysophosphatidylethanolamine <=> H+ + Glycerophosphoethanolamine + octadecenoate in the cytosol. Lysophospholipase L1 (2-acylglycerophosphoethanolamine, n-C18:1) (periplasm) (EC 3.1.1.5), encoded by peg.4301.
- H2O + 2-Acyl-sn-glycero-3-phosphoethanolamine octadec-11-enoyl <=> H+ + Glycerophosphoethanolamine + octadecenoate in the cytosol. Lysophospholipase L2 (2-acylglycerophosphoethanolamine, n-C18:1) (EC 3.1.1.5), encoded by peg.4301.
- H2O + 1-Acyl-sn-glycero-3-phosphoethanolamine tetradec-7-enoyl <=> H+ + Glycerophosphoethanolamine + tetradecenoate in the cytosol. Lysophospholipase L1 (2-acylglycerophosphoethanolamine, n-C14:1) (periplasm) (EC 3.1.1.5), encoded by peg.4301.
- H2O + 2-Acyl-sn-glycero-3-phosphoethanolamine tetradec-7-enoyl <=> H+ + Glycerophosphoethanolamine + tetradecenoate in the cytosol. Lysophospholipase L2 (2-acylglycerophosphoethanolamine, n-C14:1) (EC 3.1.1.5), encoded by peg.4301.
- H2O + 1-Acyl-sn-glycero-3-phosphoethanolamine hexadecanoyl <=> H+ + Palmitate + Glycerophosphoethanolamine in the cytosol. Lysophospholipase L1 (2-acylglycerophosphoethanolamine, n-C16:0) (periplasm) (EC 3.1.1.5), encoded by peg.4301.
- H2O + 1-Acyl-sn-glycero-3-phosphoglycerol hexadecanoyl <=> H+ + Palmitate + Glycerophosphoglycerol in the cytosol. Lysophospholipase L1 (2-acylglycerophosphoglycerol, n-C16:0) (periplasm) (EC 3.1.1.5), encoded by peg.4301.
- H2O + 2-hexadecanoyl-sn-glycerol 3-phosphate <=> H+ + Glycerol-3-phosphate + Palmitate in the cytosol. Lysophospholipase L2 (2-acylglycerophosphotidate, n-C16:0) (EC 3.1.1.5), encoded by peg.4301.
- H2O + 1-hexadec-9-enoyl-sn-glycerol 3-phosphate <=> H+ + Glycerol-3-phosphate + hexadecenoate in the cytosol. Lysophospholipase L1 (2-acylglycerophosphotidate, n-C16:1) (periplasm) (EC 3.1.1.5), encoded by peg.4301.
- H2O + 2-octadec-11-enoyl-sn-glycerol 3-phosphate <=> H+ + Glycerol-3-phosphate + octadecenoate in the cytosol. Lysophospholipase L2 (2-acylglycerophosphotidate, n-C18:1) (EC 3.1.1.5), encoded by peg.4301.
- Glycerol-3-phosphate + CDP-1,2-dioctadecanoylglycerol <=> CMP + Phosphatidylglycerophosphate dioctadecanoyl in the cytosol. Phosphatidylglycerol synthase (n-C18:0) (EC 2.7.8.5), encoded by peg.1700.
- H2O + Phosphatidylglycerophosphate dioctadecanoyl => Phosphate + H+ + Phosphatidylglycerol dioctadecanoyl in the cytosol. phosphatidylglycerol phosphate phosphatase (n-C18:0) (EC 3.1.3.27), encoded by peg.3158.
- 34.7965 H2O + 40.1701 ATP + 0.00340879 NAD + 0.00340879 NADP + 0.00340879 CoA + 0.00340879 FAD + 0.00340879 Pyridoxal phosphate + 0.00340879 S-Adenosyl-L-methionine + 0.256013 L-Glutamate + 0.00340879 Heme + 0.00340879 Mn2+ + 0.595803 Glycine + 0.00340879 Zn2+ + 0.500058 L-Alanine + 0.209101 GTP + 0.333546 L-Lysine + 0.234679 L-Aspartate + 0.00340879 GSH + 0.00340879 Sulfate + 0.288275 L-Arginine + 0.129877 CTP + 0.256013 L-Glutamine + 0.209702 L-Serine + 0.00340879 TPP + 0.00340879 Cu2+ + 0.149341 L-Methionine + 0.140267 UTP + 0.00340879 Ca2+ + 0.0551573 L-Tryptophan + 0.180562 L-Phenylalanine + 0.134251 L-Tyrosine + 0.0889802 L-Cysteine + 0.00340879 Tetrahydrofolate + 0.00340879 Cl- + 0.438657 L-Leucine + 0.012713 dATP + 0.00340879 Putrescine + 0.0926226 L-Histidine + 0.215426 L-Proline + 0.234679 L-Asparagine + 0.00340879 Co2+ + 0.411598 L-Valine + 0.246647 L-Threonine + 0.00340879 Calomide + 0.00340879 10-Formyltetrahydrofolate + 0.00340879 K+ + 0.00340879 Riboflavin + 0.0107814 dGTP + 0.00340879 Mg_Mg + 0.00340879 Spermidine + 0.282551 L-Isoleucine + 0.00340879 5-Methyltetrahydrofolate + 0.0107814 dCTP + 0.012713 TTP + 0.00340879 Siroheme + 0.0290879 Bactoprenyl diphosphate + 0.00340879 Fe2+ + 0.00340879 fe3 + 0.00340879 ACP + 0.00340879 2-Demethylmenaquinone 8 + 0.0290879 core oligosaccharide lipid A + 0.00340879 Menaquinone 8 + 0.020852 phosphatidylethanolamine dioctadecanoyl + 0.020852 Phosphatidylglycerol dioctadecanoyl + 0.00340879 Ubiquinone-8 + 0.0290879 Peptidoglycan polymer (n subunits) + 0.020852 Diisoheptadecanoylphosphatidylethanolamine + 0.020852 Dianteisoheptadecanoylphosphatidylethanolamine + 0.020852 Diisoheptadecanoylphosphatidylglycerol + 0.020852 Dianteisoheptadecanoylphosphatidylglycerol + Protein biosynthesis + DNA replication + RNA transcription => 40 ADP + 39.9966 Phosphate + 0.602394 PPi + 40 H+ + 0.00340879 Dimethylbenzimidazole + 0.00340879 Cobinamide + Biomass + 0.00340879 apo-ACP + 0.0290879 Peptidoglycan polymer (n-1 subunits) in the cytosol. Biomass, encoded by UNIVERSAL.
- Undecaprenyl-diphospho-N-acetylmuramoyl--N-acetylglucosamine-L-ala-D-glu-meso-2-6-diaminopimeloyl-D-ala-D-ala + Peptidoglycan polymer (n-1 subunits) <=> Bactoprenyl diphosphate + Peptidoglycan polymer (n subunits) in the cytosol. Peptidoglycan subunit synthesis, encoded by (peg.263) or (peg.591) or (peg.67).
- Prenol-45n teichoic acid + Peptidoglycan polymer (n-1 subunits) <=> Undecaprenylphosphate + glycerol teichoic acid (n=45), linked, unsubstituted in the cytosol. Teichoic acid (unsubstituted) export (EC 3.6.3.40), encoded by INITIALGAPFILLING.
- Undecaprenylphosphate + UDP-N-acetylmuramoyl-L-alanyl-D-glutamyl-6-carboxy-L-lysyl-D-alanyl- D-alanine <=> UMP + Undecaprenyl-diphospho-N-acetylmuramoyl-L-alanyl-D-glutamyl-meso-2-6-diaminopimeloyl-D-alanyl-D-alanine in the cytosol. UDPMurAc(oyl-L-Ala-D-gamma-Glu-L-Lys-D-Ala-D-Ala):undecaprenyl- (EC 2.7.8.13), encoded by peg.3825.
- Uridine + dCTP <=> UMP + dCDP in the cytosol. dCTP:uridine 5'-phosphotransferase (EC 2.7.1.48), encoded by peg.2372.
- dGTP + Uridine <=> UMP + dGDP in the cytosol. dGTP:uridine 5'-phosphotransferase (EC 2.7.1.48), encoded by peg.2372.
- ITP + Uridine <=> IDP + UMP in the cytosol. ITP:uridine 5'-phosphotransferase (EC 2.7.1.48), encoded by peg.2372.
- ITP + Cytidine <=> CMP + IDP in the cytosol. ITP:cytidine 5'-phosphotransferase (EC 2.7.1.48), encoded by peg.2176.
- UTP + Uridine <=> UDP + UMP in the cytosol. UTP:uridine 5'-phosphotransferase (EC 2.7.1.48), encoded by peg.2372.
- Uridine + dUTP <=> UMP + dUDP in the cytosol. dUTP:uridine 5'-phosphotransferase (EC 2.7.1.48), encoded by peg.2372.
- dATP + Uridine <=> UMP + dADP in the cytosol. dATP:uridine 5'-phosphotransferase (EC 2.7.1.48), encoded by peg.2372.
- ATP + UMP <=> ADP + UDP in the cytosol. ATP:nucleoside-phosphate phosphotransferase (EC 2.7.4.4), encoded by peg.1498.
- Undecaprenylphosphate + UDPMurAc(oyl-L-Ala-D-gamma-Glu-L-Lys-D-Ala-D-Ala) <=> UMP + MurAc(oyl-L-Ala-D-gamma-Glu-L-Lys-D-Ala-D-Ala)-diphospho- undecaprenol in the cytosol. UDPMurAc(oyl-L-Ala-D-gamma-Glu-L-Lys-D-Ala-D-Ala):undecaprenyl- (EC 2.7.8.13), encoded by peg.3825.
- Uridine + TTP <=> UMP + dTDP in the cytosol. dTTP:uridine 5'-phosphotransferase (EC 2.7.1.48), encoded by peg.2372.
- ATP + Uridine <=> ADP + UMP in the cytosol. ATP:uridine 5'-phosphotransferase (EC 2.7.1.48), encoded by peg.2372.
- GTP + Uridine <=> GDP + UMP in the cytosol. GTP:uridine 5'-phosphotransferase (EC 2.7.1.48), encoded by peg.2372.
- UDP-N-acetylglucosamine + Undecaprenylphosphate <=> UMP + Undecaprenyl diphospho N-acetyl-glucosamine in the cytosol. UDP-N-acetylglucosamine:undecaprenylphosphate N-acetylglucosamine -1-phosphate transferase (EC 2.7.8.33), encoded by INITIALGAPFILLING.
- H2O + 30 UDP-glucose + 30 UDP-N-acetyl-D-galactosamine <=> 30 UDP + 30 UMP + tcam in the cytosol. TECA4S, encoded by INITIALGAPFILLING.
- UDP-N-acetyl-D-mannosamine + Undecaprenyl diphospho N-acetyl-glucosamine <=> UDP + N-Acetyl-beta-D-mannosaminyl-1,4-N-acetyl-D- glucosaminyldiphosphoundecaprenol in the cytosol. UDP-N-acetyl-D-mannosamine:N-acetyl-beta-D- (EC 2.4.1.187), encoded by INITIALGAPFILLING.
- 45 CDPglycerol + N-Acetyl-beta-D-mannosaminyl-1,4-N-acetyl-D- glucosaminyldiphosphoundecaprenol <=> 45 CMP + Prenol-45n teichoic acid in the cytosol. CDP-glycerol:poly(glycerophosphate) glycerophosphotransferase (EC 2.7.8.12), encoded by INITIALGAPFILLING.
- 45 ATP + 45 D-Alanine + Prenol-45n teichoic acid => 45 PPi + 45 AMP + Prenol-45n teichoic acid-alanine substituted in the cytosol. D-alanine-poly(phosphoribitol) ligase (EC 6.1.1.13), encoded by INITIALGAPFILLING.
- Prenol-45n teichoic acid-alanine substituted + Peptidoglycan polymer (n-1 subunits) <=> Undecaprenylphosphate + glycerol teichoic acid (n=45), linked, D-ala substituted in the cytosol. Teichoic acid (D-alanine substituted) export (EC 3.6.3.40), encoded by INITIALGAPFILLING.
- Prenol-45n teichoic acid-glucose substituted + Peptidoglycan polymer (n-1 subunits) <=> Undecaprenylphosphate + glycerol teichoic acid (n=45), linked, glucose substituted in the cytosol. Teichoic acid (glucose substituted) export (EC 3.6.3.40), encoded by INITIALGAPFILLING.
- 45 UDP-glucose + Prenol-45n teichoic acid <=> 45 UDP + Prenol-45n teichoic acid-glucose substituted in the cytosol. Poly(glycerol-phosphate) alpha-glucosyltransferase (EC 2.4.1.52), encoded by INITIALGAPFILLING.
- NAD + TTP <=> NADP + dTDP in the cytosol. NAD kinase (dTTP) (EC 2.7.1.23), encoded by peg.1411.
- TTP + Cytidine <=> CMP + dTDP in the cytosol. dTTP:cytidine 5'-phosphotransferase (EC 2.7.1.48), encoded by peg.2372.
- dTDP-rhamnose + kdo-phospho-heptosyl-phospho-heptosyl-heptosyl-kdo2-lipidA <=> dTDP + inner core oligosaccharide lipid A in the cytosol. rhamnosyltransferase I (LPS core biosynthesis), encoded by GAPFILLING.
- UDP-glucose + inner core oligosaccharide lipid A <=> UDP + glucosyl-inner core oligosaccharide lipid A in the cytosol. glucosyltransferase I (LPS core synthesis) (EC 2.4.1.-), encoded by GAPFILLING.
- UDP-glucose + glucosyl-inner core oligosaccharide lipid A <=> UDP + galactosyl-glucosyl-inner core oligosaccharide lipid A in the cytosol. galactosyltransferase I (LPS core synthesis) (EC 2.4.1.-), encoded by GAPFILLING.
- UDP-glucose + galactosyl-glucosyl-inner core oligosaccharide lipid A <=> UDP + glucosyl-galactosyl-glucosyl-inner core oligosaccharide lipid A in the cytosol. glucosyltransferase II (LPS core synthesis) (EC 2.4.1.-), encoded by GAPFILLING.
- UDP-glucose + glucosyl-galactosyl-glucosyl-inner core oligosaccharide lipid A <=> UDP + glucosyl-glucosyl-galactosyl-glucosyl-inner core oligosaccharide lipid A in the cytosol. glucosyltransferase III (LPS core synthesis) (EC 2.4.1.-), encoded by GAPFILLING.
- ADP-L-glycero-D-manno-heptose + glucosyl-glucosyl-galactosyl-glucosyl-inner core oligosaccharide lipid A <=> ADP + core oligosaccharide lipid A in the cytosol. heptosyltransferase IV (LPS core synthesis) (EC 2.4.1.56), encoded by GAPFILLING.
- UDP-N-acetylglucosamine + MurAc(oyl-L-Ala-D-gamma-Glu-L-Lys-D-Ala-D-Ala)-diphospho- undecaprenol <=> UDP + Undecaprenyl-diphospho-N-acetylmuramoyl-(N-acetylglucosamine)-L-alanyl-gamma-D-glutamyl-L-lysyl-D-alanyl-D-alanine in the cytosol. UDP-N-acetylglucosamine-N-acetylmuramyl-(pentapeptide)pyrophosphoryl-undecaprenol N-acetylglucosamine transferase (EC 2.4.1.227), encoded by peg.3822.
- ATP + NH3 + Undecaprenyl-diphospho-N-acetylmuramoyl-(N-acetylglucosamine)-L-alanyl-gamma-D-glutamyl-L-lysyl-D-alanyl-D-alanine => ADP + Phosphate + H+ + Undecaprenyl-diphospho-N-acetylmuramoyl-(N-acetylglucosamine)-L-alanyl-D-isoglutaminyl-L-lysyl-D-alanyl-D-alanine in the cytosol. Undecaprenyl-diphospho-N-acetylmuramoyl-(N-acetylglucosamine)- (EC 6.3.1.2), encoded by peg.4004.
- dATP + GMP <=> GDP + dADP in the cytosol. guanylate kinase (GMP:dATP) (EC 2.7.4.8), encoded by peg.339.
- dATP + Cytidine <=> CMP + dADP in the cytosol. dATP:cytidine 5'-phosphotransferase (EC 2.7.1.48), encoded by peg.2372.
- ATP + dADP <=> ADP + dATP in the cytosol. ATP:nucleoside-diphosphate phosphatransferase (EC 2.7.4.6), encoded by peg.2064.
- dUTP + Cytidine <=> CMP + dUDP in the cytosol. dUTP:cytidine 5'-phosphotransferase (EC 2.7.1.48), encoded by peg.2372.
- ATP + dUMP <=> ADP + dUDP in the cytosol. ATP:dTMP phosphotransferase (EC 2.7.4.4), encoded by peg.1498.
- ATP + dGDP <=> ADP + dGTP in the cytosol. ATP:nucleoside-diphosphate phosphatransferase (EC 2.7.4.6), encoded by peg.2064.
- dGTP + Cytidine <=> CMP + dGDP in the cytosol. dGTP:cytidine 5'-phosphotransferase (EC 2.7.1.48), encoded by peg.2372.
- dCTP + Cytidine <=> CMP + dCDP in the cytosol. dCTP:cytidine 5'-phosphotransferase (EC 2.7.1.48), encoded by peg.2372.
- UDP-N-acetylglucosamine + Undecaprenyl-diphospho-N-acetylmuramoyl-L-alanyl-D-glutamyl-meso-2-6-diaminopimeloyl-D-alanyl-D-alanine <=> UDP + Undecaprenyl-diphospho-N-acetylmuramoyl--N-acetylglucosamine-L-ala-D-glu-meso-2-6-diaminopimeloyl-D-ala-D-ala in the cytosol. UDP-N-acetylglucosamine-N-acetylmuramyl-(pentapeptide)pyrophosphoryl-undecaprenol N-acetylglucosamine transferase (EC 2.4.1.227), encoded by peg.3822.
- ATP + NH3 + Undecaprenyl-diphospho-N-acetylmuramoyl--N-acetylglucosamine-L-ala-D-glu-meso-2-6-diaminopimeloyl-D-ala-D-ala => ADP + Phosphate + H+ + Undecaprenyl-diphospho-N-acetylmuramoyl-(N-acetylglucosamine)-L-alanyl-D-glutaminyl-meso-2,6-diaminopimeloyl-D-alanyl-D-alanine in the cytosol. Undecaprenyl-diphospho-N-acetylmuramoyl-(N-acetylglucosamine)- (EC 6.3.1.2), encoded by peg.4004.
- Glycerol-3-phosphate + Myristoyl-ACP => ACP + 1-tetradecanoyl-sn-glycerol 3-phosphate in the cytosol. glycerol-3-phosphate acyltransferase (C14:0) (EC 2.3.1.15), encoded by (peg.1193 and peg.2528) or (peg.4176).
- Isobutyryl-CoA + ACP <=> CoA + isobutyryl-ACP in the cytosol. 2-methylpropionyl-CoA:[acyl-carrier-protein] transferase (EC 2.3.1.0), encoded by peg.2526.
- H+ + Malonyl-acyl-carrierprotein- + isobutyryl-ACP => CO2 + ACP + 4-methyl-3-oxo-pentanoyl-ACP in the cytosol. 2-methylpropionyl-ACP:malonyl-[acyl-carrier-protein] C-acyltransferase (decarboxylating) (EC 2.3.1.0), encoded by peg.2523 and peg.2527.
- Isovaleryl-CoA + ACP <=> CoA + isovaleryl-ACP in the cytosol. 3-methylbutanoyl-CoA:[acyl-carrier-protein] transferase (EC 2.3.1.0), encoded by peg.2526.
- H+ + Malonyl-acyl-carrierprotein- + isovaleryl-ACP => CO2 + ACP + 5-methyl-3-oxo-hexanoyl-ACP in the cytosol. 3-methylbutanoyl-ACP:malonyl-[acyl-carrier-protein] C-acyltransferase (decarboxylating) (EC 2.3.1.0), encoded by peg.2523 and peg.2527.
- CoA + 14-methyl-pentadecanoyl-ACP <=> fa6coa + ACP in the cytosol. 14-methyl-pentadecanoyl-ACP:[acyl-carrier-protein] transferase (EC 2.3.1.0), encoded by peg.2526.
- fa6coa + 1-isohexadecanoyl-sn-glycerol 3-phosphate => CoA + 1,2-diisohexadecanoyl-sn-glycerol 3-phosphate in the cytosol. isohexadecanoyl-1-acylglycerol-3-phosphate O-acyltransferase (EC 2.3.1.51), encoded by peg.534.
- CTP + 1,2-diisohexadecanoyl-sn-glycerol 3-phosphate <=> PPi + CDP-1,2-diisohexadecanoylglycerol in the cytosol. isohexadecanoyl-phosphatidate cytidylyltransferase (EC 2.7.7.41), encoded by peg.1501.
- Glycerol-3-phosphate + CDP-1,2-diisohexadecanoylglycerol <=> CMP + Diisohexadecanoylphosphatidylglycerophosphate in the cytosol. isohexadecanoyl-CDPdiacylglycerol:sn-glycerol-3-phosphate 3-phosphatidyltransferase (EC 2.7.8.5), encoded by peg.1700.
- H2O + Diisohexadecanoylphosphatidylglycerophosphate => Phosphate + H+ + Diisohexadecanoylphosphatidylglycerol in the cytosol. isohexadecanoyl-Phosphatidylglycerophosphate phosphohydrolase (EC 3.1.3.27), encoded by peg.3158.
- L-Serine + CDP-1,2-diisohexadecanoylglycerol => CMP + H+ + Diisohexadecanoylphosphatidylserine in the cytosol. isohexadecanoyl-CDPdiacylglycerol-serine O-phosphatidyltransferase (EC 2.7.8.8), encoded by peg.3259.
- 2 H+ + Diisohexadecanoylphosphatidylserine <=> CO2 + Diisohexadecanoylphosphatidylethanolamine in the cytosol. isohexadecanoyl-phosphatidylserine decarboxylase (EC 4.1.1.65), encoded by peg.554.
- ATP + 1,2-Diisohexadecanoyl-sn-glycerol <=> ADP + 1,2-diisohexadecanoyl-sn-glycerol 3-phosphate in the cytosol. isohexadecanoyl-Diacylglycerol kinase (EC 2.7.1.107), encoded by peg.2003.
- Glycerol-3-phosphate + fa6coa => CoA + 1-isohexadecanoyl-sn-glycerol 3-phosphate in the cytosol. isohexadecanoyl-glycerol-3-phosphate O-acyltransferase (EC 2.3.1.15), encoded by (peg.1193 and peg.2528) or (peg.4176).
- CoA + 12-methyl-tridecanoyl-ACP <=> fa1coa + ACP in the cytosol. 12-methyl-tridecanoyl-ACP:[acyl-carrier-protein] transferase (EC 2.3.1.0), encoded by peg.2526.
- Glycerol-3-phosphate + fa1coa => CoA + 1-isotetradecanoyl-sn-glycerol 3-phosphate in the cytosol. isotetradecanoyl-glycerol-3-phosphate O-acyltransferase (EC 2.3.1.15), encoded by (peg.1193 and peg.2528) or (peg.4176).
- fa1coa + 1-isotetradecanoyl-sn-glycerol 3-phosphate => CoA + 1,2-diisotetradecanoyl-sn-glycerol 3-phosphate in the cytosol. isotetradecanoyl-1-acylglycerol-3-phosphate O-acyltransferase (EC 2.3.1.51), encoded by peg.534.
- ATP + 1,2-Diisotetradecanoyl-sn-glycerol <=> ADP + 1,2-diisotetradecanoyl-sn-glycerol 3-phosphate in the cytosol. isotetradecanoyl-Diacylglycerol kinase (EC 2.7.1.107), encoded by peg.2003.
- CTP + 1,2-diisotetradecanoyl-sn-glycerol 3-phosphate <=> PPi + CDP-1,2-diisotetradecanoylglycerol in the cytosol. isotetradecanoyl-phosphatidate cytidylyltransferase (EC 2.7.7.41), encoded by peg.1501.
- Glycerol-3-phosphate + CDP-1,2-diisotetradecanoylglycerol <=> CMP + Diisotetradecanoylphosphatidylglycerophosphate in the cytosol. isotetradecanoyl-CDPdiacylglycerol:sn-glycerol-3-phosphate 3-phosphatidyltransferase (EC 2.7.8.5), encoded by peg.1700.
- H2O + Diisotetradecanoylphosphatidylglycerophosphate => Phosphate + H+ + Diisotetradecanoylphosphatidylglycerol in the cytosol. isotetradecanoyl-Phosphatidylglycerophosphate phosphohydrolase (EC 3.1.3.27), encoded by peg.3158.
- L-Serine + CDP-1,2-diisotetradecanoylglycerol => CMP + H+ + Diisotetradecanoylphosphatidylserine in the cytosol. isotetradecanoyl-CDPdiacylglycerol-serine O-phosphatidyltransferase (EC 2.7.8.8), encoded by peg.3259.
- 2 H+ + Diisotetradecanoylphosphatidylserine <=> CO2 + Diisotetradecanoylphosphatidylethanolamine in the cytosol. isotetradecanoyl-phosphatidylserine decarboxylase (EC 4.1.1.65), encoded by peg.554.
- CoA + hexadecanoyl-acp <=> Palmitoyl-CoA + ACP in the cytosol. hexadecanoyl-ACP:[acyl-carrier-protein] transferase (EC 2.3.1.2), encoded by peg.2526.
- Glycerol-3-phosphate + Palmitoyl-CoA => CoA + 1-hexadecanoyl-sn-glycerol 3-phosphate in the cytosol. palmitoyl-glycerol-3-phosphate O-acyltransferase (EC 2.3.1.15), encoded by (peg.1193 and peg.2528) or (peg.4176).
- H2O + 1-hexadecanoyl-sn-glycerol 3-phosphate <=> H+ + Glycerol-3-phosphate + Palmitate in the cytosol. Lysophospholipase L1 (2-acylglycerophosphotidate, n-C16:0) (periplasm) (EC 3.1.1.5), encoded by peg.4301.
- H2O + 2-tetradecanoyl-sn-glycerol 3-phosphate <=> H+ + Glycerol-3-phosphate + Myristic acid in the cytosol. Lysophospholipase L2 (2-acylglycerophosphotidate, n-C14:0) (EC 3.1.1.5), encoded by peg.4301.
- Glycerol-3-phosphate + CDP-1,2-diisoheptadecanoylglycerol <=> CMP + Diisoheptadecanoylphosphatidylglycerophosphate in the cytosol. isoheptadecanoyl-CDPdiacylglycerol:sn-glycerol-3-phosphate 3-phosphatidyltransferase (EC 2.7.8.5), encoded by peg.1700.
- H2O + Diisoheptadecanoylphosphatidylglycerophosphate => Phosphate + H+ + Diisoheptadecanoylphosphatidylglycerol in the cytosol. isoheptadecanoyl-Phosphatidylglycerophosphate phosphohydrolase (EC 3.1.3.27), encoded by peg.3158.
- Glycerol-3-phosphate + fa3coa => CoA + 1-isopentadecanoyl-sn-glycerol 3-phosphate in the cytosol. isopentadecanoyl-glycerol-3-phosphate O-acyltransferase (EC 2.3.1.15), encoded by (peg.1193 and peg.2528) or (peg.4176).
- fa3coa + 1-isopentadecanoyl-sn-glycerol 3-phosphate => CoA + 1,2-diisopentadecanoyl-sn-glycerol 3-phosphate in the cytosol. isopentadecanoyl-1-acylglycerol-3-phosphate O-acyltransferase (EC 2.3.1.51), encoded by peg.534.
- CTP + 1,2-diisopentadecanoyl-sn-glycerol 3-phosphate <=> PPi + CDP-1,2-diisopentadecanoylglycerol in the cytosol. isopentadecanoyl-phosphatidate cytidylyltransferase (EC 2.7.7.41), encoded by peg.1501.
- Glycerol-3-phosphate + CDP-1,2-diisopentadecanoylglycerol <=> CMP + Diisopentadecanoylphosphatidylglycerophosphate in the cytosol. isopentadecanoyl-CDPdiacylglycerol:sn-glycerol-3-phosphate 3-phosphatidyltransferase (EC 2.7.8.5), encoded by peg.1700.
- H2O + Diisopentadecanoylphosphatidylglycerophosphate => Phosphate + H+ + Diisopentadecanoylphosphatidylglycerol in the cytosol. isopentadecanoyl-Phosphatidylglycerophosphate phosphohydrolase (EC 3.1.3.27), encoded by peg.3158.
- L-Serine + CDP-1,2-diisopentadecanoylglycerol => CMP + H+ + Diisopentadecanoylphosphatidylserine in the cytosol. isopentadecanoyl-CDPdiacylglycerol-serine O-phosphatidyltransferase (EC 2.7.8.8), encoded by peg.3259.
- 2 H+ + Diisopentadecanoylphosphatidylserine <=> CO2 + Diisopentadecanoylphosphatidylethanolamine in the cytosol. isopentadecanoyl-phosphatidylserine decarboxylase (EC 4.1.1.65), encoded by peg.554.
- ATP + 1,2-Diisopentadecanoyl-sn-glycerol <=> ADP + 1,2-diisopentadecanoyl-sn-glycerol 3-phosphate in the cytosol. isopentadecanoyl-Diacylglycerol kinase (EC 2.7.1.107), encoded by peg.2003.
- Glycerol-3-phosphate + Ubiquinone-8 => Glycerone-phosphate + Ubiquinol-8 in the cytosol. glycerol-3-phosphate dehydrogenase (ubiquinone-8) (EC 1.1.5.3, 1.1.99.5), encoded by peg.913.
- D-fructose-1-phosphate <=> Glycerone-phosphate + D-Glyceraldehyde in the cytosol. D-Fructose 1-phosphate D-glyceraldehyde-3-phosphate-lyase (EC 4.1.2.13), encoded by peg.870.
- H2O + Glycerone-phosphate => Phosphate + H+ + Glycerone in the cytosol. Glycerone phosphate phosphohydrolase (alkaline optimum) (EC 3.1.3.1), encoded by (peg.2071) or (peg.688) or (peg.772).
- Phosphoenolpyruvate + Glycerone <=> Pyruvate + Glycerone-phosphate in the cytosol. Phosphoenolpyruvate:glycerone phosphotransferase (EC 2.7.1.121), encoded by peg.2033 and peg.2032.
- D-Glucose [extracellular] + Phosphoenolpyruvate [cytosol] <=> Pyruvate [cytosol] + D-glucose-6-phosphate [cytosol]. Glucose-phosphotransferase (PTS) system, encoded by peg.1491 and peg.2031 and peg.2033 and peg.2032.
- Phosphoenolpyruvate [cytosol] + Maltose [extracellular] <=> Pyruvate [cytosol] + maltose-6-phosphate [cytosol]. maltose transport via PEP:Pyr PTS, encoded by peg.2033 and peg.2032.
- Phosphoenolpyruvate [cytosol] + N-Acetyl-D-glucosamine [extracellular] <=> Pyruvate [cytosol] + N-Acetyl-D-glucosamine 6-phosphate [cytosol]. N-Acetyl-D-glucosamine transport via PEP:Pyr PTS, encoded by peg.2033 and peg.2032.
- Phosphoenolpyruvate [cytosol] + Dulcose [extracellular] <=> Pyruvate [cytosol] + Galactitol 1-phosphate [cytosol]. Galactitol transport via PEP:Pyr PTS, encoded by peg.2033 and peg.2032.
- Phosphoenolpyruvate [cytosol] + D-Fructose [extracellular] <=> Pyruvate [cytosol] + D-fructose-6-phosphate [cytosol]. Fructose transport via PEP:Pyr PTS (f6p generating), encoded by peg.2033 and peg.2032.
- Phosphoenolpyruvate [cytosol] + D-Mannose [extracellular] <=> Pyruvate [cytosol] + D-mannose-6-phosphate [cytosol]. D-mannose transport via PEP:Pyr PTS, encoded by peg.2033 and peg.2032.
- Phosphoenolpyruvate [cytosol] + GLUM [extracellular] <=> Pyruvate [cytosol] + D-Glucosamine phosphate [cytosol]. D-glucosamine transport via PEP:Pyr PTS, encoded by peg.2033 and peg.2032.
- Phosphoenolpyruvate [cytosol] + N-Acetyl-D-mannosamine [extracellular] <=> Pyruvate [cytosol] + N-Acetylmannosamine 6-phosphate [cytosol]. N-acetyl-D-mannosamine transport via PTS, encoded by peg.2033 and peg.2032.
- Phosphoenolpyruvate [cytosol] + D-Mannitol [extracellular] <=> Pyruvate [cytosol] + D-mannitol-1-phosphate [cytosol]. mannitol transport via PEP:Pyr PTS, encoded by peg.2033 and peg.2032.
- Phosphoenolpyruvate [cytosol] + Sucrose [extracellular] <=> Pyruvate [cytosol] + 6-Phosphosucrose [cytosol]. sucrose transport via PEP:Pyr PTS, encoded by peg.2033 and peg.2032.
- Phosphoenolpyruvate [cytosol] + D-Fructose [extracellular] <=> Pyruvate [cytosol] + D-fructose-1-phosphate [cytosol]. D-fructose transport via PEP:Pyr PTS, encoded by peg.2033 and peg.2032.
- Phosphoenolpyruvate [cytosol] + TRHL [extracellular] <=> Pyruvate [cytosol] + Trehalose 6-phosphate [cytosol]. trehalose transport via PEP:Pyr PTS (EC 2.7.1.69), encoded by peg.2033 and peg.2032.
- Phosphoenolpyruvate [cytosol] + Sorbitol [extracellular] <=> Pyruvate [cytosol] + Sorbitol 6-phosphate [cytosol]. D-sorbitol transport via PEP:Pyr PTS, encoded by peg.2033 and peg.2032.
- D-glucose-6-phosphate <=> beta-D-Glucose 6-phosphate in the cytosol. alpha-D-Glucose 6-phosphate ketol-isomerase (EC 5.1.3.15), encoded by peg.3235.
- Glucose-1-phosphate <=> D-glucose-6-phosphate in the cytosol. alpha-D-Glucose 1-phosphate 1,6-phosphomutase (EC 5.4.2.5), encoded by peg.2115.
- Glycerol-3-phosphate + CDP-1,2-didodecanoylglycerol <=> CMP + Phosphatidylglycerophosphate didodecanoyl in the cytosol. Phosphatidylglycerol synthase (n-C12:0) (EC 2.7.8.5), encoded by peg.1700.
- H2O + Phosphatidylglycerophosphate didodecanoyl => Phosphate + H+ + Phosphatidylglycerol didodecanoyl in the cytosol. phosphatidylglycerol phosphate phosphatase (n-C14:0) (EC 3.1.3.27), encoded by peg.3158.
- Glycerol-3-phosphate + fa12coa => CoA + 1-anteisoheptadecanoyl-sn-glycerol 3-phosphate in the cytosol. anteisoheptadecanoyl-glycerol-3-phosphate O-acyltransferase (EC 2.3.1.15), encoded by (peg.1193 and peg.2528) or (peg.4176).
- fa12coa + 1-anteisoheptadecanoyl-sn-glycerol 3-phosphate => CoA + 1,2-dianteisoheptadecanoyl-sn-glycerol 3-phosphate in the cytosol. anteisoheptadecanoyl-1-acylglycerol-3-phosphate O-acyltransferase (EC 2.3.1.51), encoded by peg.534.
- CTP + 1,2-dianteisoheptadecanoyl-sn-glycerol 3-phosphate <=> PPi + CDP-1,2-dianteisoheptadecanoylglycerol in the cytosol. anteisoheptadecanoyl-phosphatidate cytidylyltransferase (EC 2.7.7.41), encoded by peg.1501.
- L-Serine + CDP-1,2-dianteisoheptadecanoylglycerol => CMP + H+ + Dianteisoheptadecanoylphosphatidylserine in the cytosol. anteisoheptadecanoyl-CDPdiacylglycerol-serine O-phosphatidyltransferase (EC 2.7.8.8), encoded by peg.3259.
- 2 H+ + Dianteisoheptadecanoylphosphatidylserine <=> CO2 + Dianteisoheptadecanoylphosphatidylethanolamine in the cytosol. anteisoheptadecanoyl-phosphatidylserine decarboxylase (EC 4.1.1.65), encoded by peg.554.
- Glycerol-3-phosphate + CDP-1,2-dianteisoheptadecanoylglycerol <=> CMP + Dianteisoheptadecanoylphosphatidylglycerophosphate in the cytosol. anteisoheptadecanoyl-CDPdiacylglycerol:sn-glycerol-3-phosphate 3-phosphatidyltransferase (EC 2.7.8.5), encoded by peg.1700.
- H2O + Dianteisoheptadecanoylphosphatidylglycerophosphate => Phosphate + H+ + Dianteisoheptadecanoylphosphatidylglycerol in the cytosol. anteisoheptadecanoyl-Phosphatidylglycerophosphate phosphohydrolase (EC 3.1.3.27), encoded by peg.3158.
- ATP + 1,2-Dianteisoheptadecanoyl-sn-glycerol <=> ADP + 1,2-dianteisoheptadecanoyl-sn-glycerol 3-phosphate in the cytosol. anteisoheptadecanoyl-Diacylglycerol kinase (EC 2.7.1.107), encoded by peg.2003.
- H2O + 1-dodecanoyl-sn-glycerol 3-phosphate <=> H+ + Glycerol-3-phosphate + ddca in the cytosol. Lysophospholipase L1 (2-acylglycerophosphotidate, n-C12:0) (periplasm) (EC 3.1.1.5), encoded by peg.4301.
- H2O + 2-octadecanoyl-sn-glycerol 3-phosphate <=> H+ + Glycerol-3-phosphate + ocdca in the cytosol. Lysophospholipase L2 (2-acylglycerophosphotidate, n-C18:0) (EC 3.1.1.5), encoded by peg.4301.
- Glycerol-3-phosphate + Myristoyl-CoA => CoA + 1-tetradecanoyl-sn-glycerol 3-phosphate in the cytosol. myristoyl-glycerol-3-phosphate O-acyltransferase (EC 2.3.1.15), encoded by (peg.1193 and peg.2528) or (peg.4176).
- Myristoyl-CoA + 1-tetradecanoyl-sn-glycerol 3-phosphate => CoA + 1,2-ditetradecanoyl-sn-glycerol 3-phosphate in the cytosol. myristoyl-1-acylglycerol-3-phosphate O-acyltransferase (EC 2.3.1.51), encoded by peg.534.
- CTP + 1,2-ditetradecanoyl-sn-glycerol 3-phosphate <=> PPi + CDP-1,2-ditetradecanoylglycerol in the cytosol. CDP-diacylglycerol synthetase (n-C14:0) (EC 2.7.7.41), encoded by peg.1501.
- L-Serine + CDP-1,2-ditetradecanoylglycerol => CMP + H+ + phosphatidylserine ditetradecanoyl in the cytosol. Phosphatidylserine syntase (n-C14:0) (EC 2.7.8.8), encoded by peg.3259.
- 2 H+ + phosphatidylserine ditetradecanoyl <=> CO2 + phosphatidylethanolamine ditetradecanoyl in the cytosol. Phosphatidylserine decarboxylase (n-C14:0) (EC 4.1.1.65), encoded by peg.554.
- Glycerol-3-phosphate + CDP-1,2-ditetradecanoylglycerol <=> CMP + Phosphatidylglycerophosphate ditetradecanoyl in the cytosol. Phosphatidylglycerol synthase (n-C14:0) (EC 2.7.8.5), encoded by peg.1700.
- H2O + Phosphatidylglycerophosphate ditetradecanoyl => Phosphate + H+ + Phosphatidylglycerol ditetradecanoyl in the cytosol. phosphatidylglycerol phosphate phosphatase (n-C14:0) (EC 3.1.3.27), encoded by peg.3158.
- ATP + 1,2-Diacyl-sn-glycerol ditetradecanoyl <=> ADP + 1,2-ditetradecanoyl-sn-glycerol 3-phosphate in the cytosol. diacylglycerol kinase (n-C14:0) (EC 2.7.1.107), encoded by peg.2003.
- H2O + 1-tetradecanoyl-sn-glycerol 3-phosphate <=> H+ + Glycerol-3-phosphate + Myristic acid in the cytosol. Lysophospholipase L1 (2-acylglycerophosphotidate, n-C14:0) (periplasm) (EC 3.1.1.5), encoded by peg.4301.
- Glycerol-3-phosphate + Palmitoyl-ACP => ACP + 1-hexadecanoyl-sn-glycerol 3-phosphate in the cytosol. glycerol-3-phosphate acyltransferase (C16:0) (EC 2.3.1.15), encoded by (peg.1193 and peg.2528) or (peg.4176).
- CoA + 13-methyl-tetra-decanoyl-ACP <=> fa3coa + ACP in the cytosol. 13-methyl-tetra-decanoyl-ACP:[acyl-carrier-protein] transferase (EC 2.3.1.0), encoded by peg.2526.
- CoA + 12-methyl-tetra-decanoyl-ACP <=> fa4coa + ACP in the cytosol. 12-methyl-tetra-decanoyl-ACP:[acyl-carrier-protein] transferase (EC 2.3.1.0), encoded by peg.2526.